Tricarboxylic acid cycle and glyoxylate/dicarboxylate metabolism in Homo sapiens
Subsystem of model_modified (SysBioChalmers/EnzymeConstrained_humanModels), a genome-scale metabolic model of Homo sapiens. It holds 42 reactions and 42 genes.

1. HMR_4111, EC 1.1.1.42
   H+ + oxalosuccinate -> AKG + CO2  (cytosol)
   Genes: IDH1 or IDH2
   Evidence: PMID 16489927, 9866202

2. HMR_4112, EC 1.1.1.42
   H+ + oxalosuccinate -> AKG + CO2  (mitochondria)
   Genes: IDH1 or IDH2
   Evidence: PMID 16489927, 9866202

3. HMR_4209, EC 1.2.4.2
   AKG + H+ + thiamin-PP -> 3-carboxy-1-hydroxypropyl-ThPP + CO2  (mitochondria)
   Genes: OGDH or DHTKD1
   Evidence: PMID 10676873, 3207422

4. HMR_6413, EC 1.2.4.2
   3-carboxy-1-hydroxypropyl-ThPP + lipoamide -> S-succinyldihydrolipoamide + thiamin-PP  (mitochondria)
   Genes: OGDH or DHTKD1
   Evidence: PMID 10676873

5. HMR_6414, EC 2.3.1.61
   CoA + S-succinyldihydrolipoamide <-> dihydrolipoamide + succinyl-CoA  (mitochondria)
   Genes: DLST
   Evidence: PMID 8076640, 9620315

6. HMR_3787, EC 2.8.3.5
   acetoacetate + succinyl-CoA -> acetoacetyl-CoA + succinate  (mitochondria)
   Genes: OXCT1
   Evidence: PMID 8751852

7. HMR_4147, EC 6.2.1.4
   CoA + GTP + succinate <-> GDP + Pi + succinyl-CoA  (mitochondria)
   Genes: (SUCLG1 and SUCLG2) or (SUCLA2 and SUCLG1)
   Evidence: PMID 2943604, 3422742, 3956747, 9765291

8. HMR_4152, EC 6.2.1.5
   ADP + Pi + succinyl-CoA <-> ATP + CoA + succinate  (mitochondria)
   Genes: (SUCLG1 and SUCLG2) or (SUCLA2 and SUCLG1)
   Evidence: PMID 2943604, 3956747, 9765291

9. HMR_4652, EC 1.3.5.1
   fumarate + ubiquinol <-> succinate + ubiquinone  (mitochondria)
   Genes: SDHA and SDHB and SDHC and SDHD
   Evidence: PMID 2843227

10. HMR_8743, EC 1.3.5.1
   FADH2 + fumarate <-> FAD + succinate  (mitochondria)
   Genes: SDHA and SDHB and SDHC and SDHD

11. HMR_5297, EC 1.2.4.2
   AKG + CoA + NAD+ -> CO2 + NADH + succinyl-CoA  (mitochondria)
   Genes: DLD and DLST and OGDH
   Evidence: PMID 18004749, 18206986, 3207422

12. HMR_6411, EC 1.2.4.2
   AKG + H+ + lipoamide -> CO2 + S-succinyldihydrolipoamide  (mitochondria)
   Genes: OGDH or DHTKD1
   Evidence: PMID 10676873

13. HMR_4113, EC 1.1.1.42
   H+ + oxalosuccinate -> AKG + CO2  (peroxisome)
   Genes: IDH1 or IDH2
   Evidence: PMID 16489927, 9866202

14. HMR_4149, EC 2.3.3.8
   ATP + citrate + CoA -> acetyl-CoA + ADP + OAA + Pi  (cytosol)
   Genes: ACLY
   Evidence: PMID 1371749, 7417478

15. HMR_4139, EC 1.1.1.37
   H+ + NADH + OAA <-> malate + NAD+  (cytosol)
   Genes: MDH1
   Evidence: PMID 6625603, 7305925

16. HMR_4408, EC 4.2.1.2
   fumarate + H2O <-> malate  (cytosol)
   Genes: FH
   Evidence: PMID 7287666

17. HMR_4410, EC 4.2.1.2
   fumarate + H2O <-> malate  (mitochondria)
   Genes: FH
   Evidence: PMID 7287666

18. HMR_4141, EC 1.1.1.37
   H+ + NADH + OAA <-> malate + NAD+  (mitochondria)
   Genes: MDH2
   Evidence: PMID 6625603, 7305925

19. HMR_4454, EC 4.2.1.3
   citrate <-> isocitrate  (cytosol)
   Genes: ACO1 or IREB2
   Evidence: PMID 15263083, 16511074

20. HMR_0710, EC 1.1.1.42
   isocitrate + NADP+ -> AKG + CO2 + NADPH  (cytosol)
   Genes: IDH1 or IDH2
   Evidence: PMID 10521434, 15173171

21. HMR_4585, EC 1.1.1.42
   H+ + NADPH + oxalosuccinate <-> isocitrate + NADP+  (cytosol)
   Genes: IDH1 or IDH2
   Evidence: PMID 10521434, 16489927, 9866202

22. HMR_4458, EC 4.2.1.3
   cis-aconitate + H2O <-> citrate  (mitochondria)
   Genes: ACO2 or ACO1
   Evidence: PMID 15263083, 16511074

23. HMR_4145, EC 2.3.3.1, 2.3.3.3
   citrate + CoA + H+ <-> acetyl-CoA + H2O + OAA  (mitochondria)
   Genes: CS
   Evidence: PMID 12549038

24. HMR_4456, EC 4.2.1.3
   citrate <-> isocitrate  (mitochondria)
   Genes: ACO2 or ACO1
   Evidence: PMID 15263083, 16511074

25. HMR_3957, EC 1.1.1.41
   isocitrate + NAD+ -> AKG + CO2 + NADH  (mitochondria)
   Genes: IDH3G or IDH3B or IDH3A

26. HMR_3958, EC 1.1.1.42
   isocitrate + NADP+ -> AKG + CO2 + NADPH  (mitochondria)
   Genes: IDH1 or IDH2

27. HMR_4586, EC 1.1.1.42
   H+ + NADPH + oxalosuccinate <-> isocitrate + NADP+  (mitochondria)
   Genes: IDH1 or IDH2
   Evidence: PMID 10521434, 16489927, 9866202

28. HMR_4588, EC 1.1.1.42
   H+ + NADH + oxalosuccinate <-> isocitrate + NAD+  (mitochondria)
   Genes: IDH1 or IDH2
   Evidence: PMID 10521434, 16489927, 18484410, 9866202

29. HMR_4589, EC 4.2.1.3
   cis-aconitate + H2O <-> isocitrate  (mitochondria)
   Genes: ACO2 or ACO1
   Evidence: PMID 15263083, 16511074

30. HMR_5294, EC 4.1.-.-
   citrate -> acetate + OAA  (mitochondria)
   Genes: CLYBL
   Evidence: PMID 11741334

31. HMR_4465, EC 1.1.1.79, 1.1.1.81
   H+ + hydroxypyruvate + NADPH -> glycerate + NADP+  (cytosol)
   Genes: GRHPR
   Evidence: PMID 2689175, 4835376, 8120891, 9463747

32. HMR_4587, EC 1.1.1.42
   H+ + NADPH + oxalosuccinate <-> isocitrate + NADP+  (peroxisome)
   Genes: IDH1 or IDH2
   Evidence: PMID 10521434, 16489927, 9866202

33. HMR_8772, EC 2.7.1.3
   ATP + D-xylulose -> ADP + D-xylulose-1-phosphate + H+  (cytosol)
   Genes: KHK

34. HMR_8773, EC 4.1.2.13
   D-xylulose-1-phosphate <-> DHAP + glycolaldehyde  (cytosol)
   Genes: ALDOC or ALDOA or LOC112694756

35. HMR_8775, EC 1.2.1.4, 1.2.1.5
   glycolaldehyde + H2O + NAD+ -> glycolate + 2 H+ + NADH  (cytosol)
   Genes: ALDH3B1 or ALDH3A2 or ALDH9A1 or ALDH7A1 or ALDH1A3

36. HMR_8777
   H+ + hydroxypyruvate -> CO2 + glycolaldehyde  (mitochondria)

37. HMR_8778, EC 1.2.1.3
   glycolaldehyde + H2O + NAD+ -> glycolate + 2 H+ + NADH  (mitochondria)
   Genes: ALDH3A2 or ALDH2 or ALDH1B1 or ALDH9A1 or ALDH7A1

38. HMR_8779
   glyoxalate + H+ + NADPH -> glycolate + NADP+  (mitochondria)
   Genes: GRHPR

39. HMR_8780, EC 1.1.1.27
   glyoxalate + H2O + NAD+ -> 2 H+ + NADH + oxalate  (cytosol)
   Genes: LDHB or UEVLD or LDHD

40. HMR_8782, EC 1.1.1.79, 1.1.1.81
   H+ + hydroxypyruvate + NADH -> glycerate + NAD+  (cytosol)
   Genes: GRHPR

41. Hydroxypyruvate Reductase (NADH) (HPYRR2x), EC 1.1.1.27
   3 H+ + 2 hydroxypyruvate + NADH -> NAD+ + 2 (S)-Glycerate  (cytosol)
   Genes: (LDHB and LDHA) or LDHB or LDHA or LDHD
   Evidence: PMID 14635115, 5635456

42. Citrate Lyase (CITL), EC 4.1.3.6
   citrate -> acetate + OAA  (cytosol)
   Genes: CLYBL
   Evidence: PMID 11741334

Genes: IDH1, IDH2, OXCT1, IDH3G, IDH3B, IDH3A, MDH1, MDH2, CS, SUCLG1, SUCLG2, SUCLA2, ACLY, OGDH, DHTKD1, FH, ACO1, IREB2, ACO2, GRHPR, SDHA, SDHB, SDHC, SDHD, CLYBL, DLD, DLST, KHK, ALDOC, ALDOA, LOC112694756, ALDH3B1, ALDH3A2, ALDH9A1, ALDH7A1, ALDH1A3, ALDH2, ALDH1B1, LDHB, UEVLD, LDHD, LDHA